# Cardiolipin Biosynthesis CL(a-13:0/i-13:0/i-18:0/i-12:0) (SMP0045797, PW046703)

Organism: Homo sapiens
Category: Disease

## Summary
Cardiolipin (CL) is an important component of the inner mitochondrial membrane where it constitutes about 20% of the total lipid composition. It is essential for the optimal function of numerous enzymes that are involved in mitochondrial energy metabolism. (Wikipedia) Cardiolipin biosynthesis occurs mainly in the mitochondria, but there also exists an alternative synthesis route for CDP-diacylglycerol that takes place in the endoplasmic reticulum. This second route may supplement this pathway. All membrane-localized enzymes are coloured dark green in the image. First, dihydroxyacetone phosphate (or glycerone phosphate) from glycolysis is used by the cytosolic enzyme glycerol-3-phosphate dehydrogenase [NAD(+)] to synthesize sn-glycerol 3-phosphate. Second, the mitochondrial outer membrane enzyme glycerol-3-phosphate acyltransferase esterifies an acyl-group to the sn-1 position of sn-glycerol 3-phosphate to form 1-acyl-sn-glycerol 3-phosphate (lysophosphatidic acid or LPA). Third, the enzyme 1-acyl-sn-glycerol-3-phosphate acyltransferase converts LPA into phosphatidic acid (PA or 1,2-diacyl-sn-glycerol 3-phosphate) by esterifying an acyl-group to the sn-2 position of the glycerol backbone. PA is then transferred to the inner mitochondrial membrane to continue cardiolipin synthesis. Fourth, magnesium-dependent phosphatidate cytidylyltransferase catalyzes the conversion of PA into CDP-diacylglycerol. Fifth, CDP-diacylglycerol--glycerol-3-phosphate 3-phosphatidyltransferase synthesizes phosphatidylglycerophosphate (PGP). Sixth, phosphatidylglycerophosphatase and protein-tyrosine phosphatase dephosphorylates PGP to form phosphatidylglycerol (PG). Last, cardiolipin synthase catalyzes the synthesis of cardiolipin by transferring a phosphatidyl group from a second CDP-diacylglycerol to PG. It requires a divalent metal cation cofactor. Newly synthesized cardiolipins undergo remodeling, a process carried out by the enzyme tafazzin. A mutated tafazzin gene disrupts this post-synthetic remodeling and causes Barth syndrome (BTHS), an X-linked human disease (PMID: 16973164). BTHS patients seem to lack acyl specificity and consequently, many potential cardiolipin species can exist (PMID: 16226238).

## Reactions
1. NADH + Dihydroxyacetone phosphate + Hydrogen Ion => NAD + Glycerol 3-phosphate; catalyst: Glycerol-3-phosphate dehydrogenase [NAD(+)], cytoplasmic (GPD1)
2. Anteisotridecanoyl-CoA + Glycerol 3-phosphate => Coenzyme A + LPA(a-13:0/0:0); catalyst: Glycerol-3-phosphate acyltransferase 1, mitochondrial (GPAM)
3. LPA(a-13:0/0:0) + Isotridecanoyl-CoA => Coenzyme A + PA(a-13:0/i-13:0); catalyst: 1-acyl-sn-glycerol-3-phosphate acyltransferase epsilon (AGPAT5)
4. Cytidine triphosphate + PA(a-13:0/i-13:0) => CDP-DG(a-13:0/i-13:0) + Pyrophosphate; catalyst: Phosphatidate cytidylyltransferase 2 (CDS2); EC 2.7.7.41
5. CDP-DG(a-13:0/i-13:0) + Glycerol 3-phosphate => Cytidine monophosphate + PGP(a-13:0/i-13:0); catalyst: CDP-diacylglycerol--glycerol-3-phosphate 3-phosphatidyltransferase, mitochondrial (PGS1); EC 2.7.8.5
6. PGP(a-13:0/i-13:0) + Water => PG(a-13:0/i-13:0) + Phosphate; catalyst: Phosphatidylglycerophosphatase and protein-tyrosine phosphatase 1 (PTPMT1)
7. CDP-DG(i-18:0/i-12:0) + PG(a-13:0/i-13:0) => Cytidine monophosphate + CL(a-13:0/i-13:0/i-18:0/i-12:0); catalyst: Cardiolipin synthase (CRLS1)

## Linked pathways
Glycolysis via Dihydroxyacetone phosphate

## Proteins
Phosphatidate cytidylyltransferase 2 (CDS2, O95674); Cardiolipin synthase (CRLS1, Q9UJA2); CDP-diacylglycerol--glycerol-3-phosphate 3-phosphatidyltransferase, mitochondrial (PGS1, Q32NB8); Glycerol-3-phosphate acyltransferase 1, mitochondrial (GPAM, Q9HCL2); Glycerol-3-phosphate dehydrogenase [NAD(+)], cytoplasmic (GPD1, P21695); Phosphatidylglycerophosphatase and protein-tyrosine phosphatase 1 (PTPMT1, Q8WUK0); 1-acyl-sn-glycerol-3-phosphate acyltransferase epsilon (AGPAT5, Q9NUQ2)

## Metabolites
Anteisotridecanoyl-CoA; CDP-DG(a-13:0/i-13:0); CDP-DG(i-18:0/i-12:0); CL(a-13:0/i-13:0/i-18:0/i-12:0); Coenzyme A; Cytidine monophosphate; Cytidine triphosphate; Dihydroxyacetone phosphate; Glycerol 3-phosphate; Hydrogen Ion; Isotridecanoyl-CoA; LPA(a-13:0/0:0); NAD; NADH; PA(a-13:0/i-13:0); PG(a-13:0/i-13:0); PGP(a-13:0/i-13:0); Phosphate; Pyrophosphate; Water

## References
PMID 16678169, PMID 21173190, PMID 22409430, PMID 18238778, PMID 16460752, PMID 24549054, PMID 7772607, PMID 14702039, PMID 17974005